Murein Biosynthesis in Achromobacter xylosoxidans
Subsystem of Achromobacter xylosoxidans EHC_G1409 (cristalzucsd/Achromobacter_xylosoxidans), a genome-scale metabolic model of Achromobacter xylosoxidans. It holds 14 reactions and 12 genes.
The model file names no subsystems; reactions are grouped by the subsystem or pathway that their identifiers have in BiGG, VMH, KEGG or MetaCyc, so a group may be only a fragment of its pathway.

reaction | equation | compartment | EC | gene rule | PMID
MPTG: Murein polymerizing transglycosylase | 2 Undecaprenyl-diphospho-N-acetylmuramoyl-(N-acetylglucosamine)-L-ala-D-glu-meso-2,6-diaminopimeloyl-D-ala-D-ala [cytoplasm] → 2 H+ [cytoplasm] + Two linked disacharide pentapeptide murein units (uncrosslinked, middle of chain) [periplasm] + 2 Undecaprenyl diphosphate [cytoplasm] | several | - | (fig|222.369.peg.4290 and fig|222.369.peg.3094) or (fig|222.369.peg.3860 and fig|222.369.peg.4290) or (fig|222.369.peg.1460 and fig|222.369.peg.4290) or (fig|222.369.peg.528 and fig|222.369.peg.4290) | -
MPTG2: Murein polymerizing transglycosylase 2 (three linked units) | Two linked disacharide pentapeptide murein units (uncrosslinked, middle of chain) [periplasm] + Undecaprenyl-diphospho-N-acetylmuramoyl-(N-acetylglucosamine)-L-ala-D-glu-meso-2,6-diaminopimeloyl-D-ala-D-ala [cytoplasm] → H+ [cytoplasm] + Undecaprenyl diphosphate [cytoplasm] + Three linked disacharide pentapeptide murein units (uncrosslinked, middle of chain) [periplasm] | several | - | (fig|222.369.peg.4290 and fig|222.369.peg.3094) or (fig|222.369.peg.3860 and fig|222.369.peg.4290) or (fig|222.369.peg.1460 and fig|222.369.peg.4290) or (fig|222.369.peg.528 and fig|222.369.peg.4290) | -
MCTP2App: Murein crosslinking transpeptidase 1A:(A2pm->D-ala) (periplasm) | Three linked disacharide pentapeptide murein units (uncrosslinked, middle of chain) → Three disacharide linked murein units (pentapeptide crosslinked tetrapeptide (A2pm->D-ala) tetrapeptide corsslinked tetrapeptide (A2pm->D-ala)) (middle of chain) + 2 D-Alanine | periplasm | - | (fig|222.369.peg.710 and fig|222.369.peg.4294 and fig|222.369.peg.3860) or (fig|222.369.peg.710 and fig|222.369.peg.4294 and fig|222.369.peg.528) | -
MDDCP2pp: Murein D,D-carboxypeptidase (murein5px4px4p) (periplasm) | H2O + Three disacharide linked murein units (pentapeptide crosslinked tetrapeptide (A2pm->D-ala) tetrapeptide corsslinked tetrapeptide (A2pm->D-ala)) (middle of chain) → D-Alanine + Three disacharide linked murein units (tetrapeptide crosslinked tetrapeptide (A2pm->D-ala) & tetrapeptide corsslinked tetrapeptide (A2pm->D-ala)) (middle of chain) | periplasm | 3.4.16.4 | fig|222.369.peg.3828 or fig|222.369.peg.4945 or fig|222.369.peg.4945 or fig|222.369.peg.710 or fig|222.369.peg.575 | -
MDDCP3pp: Murein D,D-carboxypeptidase (murein5p5p) (periplasm) | Two linked disacharide pentapeptide murein units (uncrosslinked, middle of chain) + H2O → Two linked disacharide pentapeptide and tetrapeptide murein units (uncrosslinked, middle of chain) + D-Alanine | periplasm | 3.4.16.4 | fig|222.369.peg.3828 or fig|222.369.peg.4945 or fig|222.369.peg.4945 or fig|222.369.peg.710 or fig|222.369.peg.575 | -
MDDCP4pp: Murein D,D-carboxypeptidase (murein5p4p) (periplasm) | H2O + Two linked disacharide pentapeptide and tetrapeptide murein units (uncrosslinked, middle of chain) → Two linked disacharide tetrapeptide murein units (uncrosslinked, middle of chain) + D-Alanine | periplasm | 3.4.16.4 | fig|222.369.peg.3828 or fig|222.369.peg.4945 or fig|222.369.peg.4945 or fig|222.369.peg.710 or fig|222.369.peg.575 | -
MLDCP1Bpp: Murein L,D-carboxypeptidase (murein4p4p) (periplasm) | H2O + Two linked disacharide tetrapeptide murein units (uncrosslinked, middle of chain) → D-Alanine + Two linked disacharide tetrapeptide and tripeptide murein units (uncrosslinked, middle of chain) | periplasm | 3.4.17.13 | fig|222.369.peg.4484 or fig|222.369.peg.2800 | -
MLDCP2Bpp: Murein L,D-carboxypeptidase (murein4p3p) (periplasm) | H2O + Two linked disacharide tetrapeptide and tripeptide murein units (uncrosslinked, middle of chain) → Two linked disacharide tripeptide murein units (uncrosslinked, middle of chain) + D-Alanine | periplasm | 3.4.17.13 | fig|222.369.peg.4484 or fig|222.369.peg.2800 | -
MLDCP2App: Murein L,D-carboxypeptidase (murein5p5p) (periplasm) | Two linked disacharide pentapeptide murein units (uncrosslinked, middle of chain) + H2O → D-Alanyl-D-alanine + Two linked disacharide pentapeptide and tripeptide murein units (uncrosslinked, middle of chain) | periplasm | 3.4.17.13 | fig|222.369.peg.4484 or fig|222.369.peg.2800 | -
MDDCP5pp: Murein D,D-carboxypeptidase (murein5p3p) (periplasm) | H2O + Two linked disacharide pentapeptide and tripeptide murein units (uncrosslinked, middle of chain) → D-Alanine + Two linked disacharide tetrapeptide and tripeptide murein units (uncrosslinked, middle of chain) | periplasm | 3.4.16.4 | fig|222.369.peg.3828 or fig|222.369.peg.4945 or fig|222.369.peg.4945 or fig|222.369.peg.710 or fig|222.369.peg.575 | -
MCTP1App: Murein crosslinking transpeptidase 1A:(A2pm->D-ala) (periplasm) | Two linked disacharide pentapeptide murein units (uncrosslinked, middle of chain) → Two disacharide linked murein units, pentapeptide crosslinked tetrapeptide (A2pm->D-ala) (middle of chain) + D-Alanine | periplasm | - | (fig|222.369.peg.710 and fig|222.369.peg.4294 and fig|222.369.peg.3860) or (fig|222.369.peg.710 and fig|222.369.peg.4294 and fig|222.369.peg.528) | -
MDDCP1pp: Murein D,D-carboxypeptidase (murein5px4p) (periplasm) | H2O + Two disacharide linked murein units, pentapeptide crosslinked tetrapeptide (A2pm->D-ala) (middle of chain) → Two disacharide linked murein units, tetrapeptide corsslinked tetrapeptide (A2pm->D-ala) (middle of chain) + D-Alanine | periplasm | 3.4.16.4 | fig|222.369.peg.3828 or fig|222.369.peg.575 or fig|222.369.peg.4945 or fig|222.369.peg.3828 or fig|222.369.peg.575 or fig|222.369.peg.3828 or fig|222.369.peg.575 | -
MLDCP1App: Murein L,D-carboxypeptidase (murein5px4p) (periplasm) | H2O + Two disacharide linked murein units, pentapeptide crosslinked tetrapeptide (A2pm->D-ala) (middle of chain) → Two disacharide linked murein units, tripeptide crosslinked tetrapeptide (A2pm->D-ala) (middle of chain) + D-Alanyl-D-alanine | periplasm | 3.4.17.13 | fig|222.369.peg.4484 or fig|222.369.peg.2800 | -
MLDCP3App: Murein L,D-carboxypeptidase (murein5px3p) (periplasm) | H2O + Two disacharide linked murein units, pentapeptide corsslinked tripeptide (A2pm->A2pm) (middle of chain) → D-Alanyl-D-alanine + Two disacharide linked murein units, tripeptide crosslinked tripeptide (A2pm->A2pm) (middle of chain) | periplasm | 3.4.17.13 | fig|222.369.peg.4484 or fig|222.369.peg.2800 | -